One subsystem of SRR9205716.asm1 (Gibbons-Lab/2021_microbiome_course_data), a genome-scale metabolic model of an organism or community that the file does not name: 29 reactions and 20 genes.
The model file names no subsystems; reactions are grouped by the subsystem or pathway that their identifiers have in BiGG, VMH, KEGG or MetaCyc, so a group may be only a fragment of its pathway.

- N2-Acetyl-L-ornithine + H2O → Acetate + Ornithine in the cytosol. Acetylornithine deacetylase (EC 3.5.1.14, 3.5.1.16), encoded by k141_99_275.
- Carbamoyl phosphate + Ornithine ⇌ L-Citrulline + H+ + Phosphate in the cytosol. Ornithine carbamoyltransferase (EC 2.1.3.3), encoded by k141_99_90.
- L-Aspartate + ATP + L-Citrulline → AMP + N(omega)-(L-Arginino)succinate + H+ + Diphosphate in the cytosol. Argininosuccinate synthase (EC 6.3.4.5), encoded by k141_99_38 or k141_99_72.
- N(omega)-(L-Arginino)succinate ⇌ L-Arginine + Fumarate in the cytosol. Argininosuccinate lyase (EC 4.3.2.1), encoded by k141_99_72.
- L-Arginine + H+ → Agmatine + CO2 in the cytosol. Arginine decarboxylase (EC 4.1.1.19), encoded by k141_99_393.
- L-Arginine + Pyruvate ⇌ 2-Oxoarginine + L-Alanine in the cytosol. L Arginine pyruvate transaminase (EC 2.6.1.84), encoded by k141_72_6.
- 2-Oxoglutarate + Ornithine ⇌ L-Glutamate 5-semialdehyde + L-Glutamate in the cytosol. Ornithine transaminase (EC 2.6.1.13), encoded by k141_99_40.
- L-Glutamate 5-semialdehyde → 1-Pyrroline-5-carboxylate + H2O + H+ in the cytosol. L-glutamate 5-semialdehyde dehydratase (spontaneous), spontaneous (no gene).
- 1-Pyrroline-5-carboxylate + 2 H+ + NADPH → NADP+ + L-Proline in the cytosol. Pyrroline-5-carboxylate reductase (EC 1.5.1.2), encoded by k141_13_443.
- 1-Pyrroline-5-carboxylate + 2 H+ + NADH → NAD+ + L-Proline in the cytosol. Pyrroline-5-carboxylate reductase(nadh) (EC 1.5.1.2, 1.5.99.8), encoded by k141_13_443 or k141_99_41.
- Acetyl-CoA + L-Glutamate → N-Acetyl-L-glutamate + CoA + H+ in the cytosol. N-acetylglutamate synthase (EC 2.3.1.1), encoded by k141_53_152.
- N-Acetyl-L-glutamate + ATP → N-Acetyl-L-glutamyl 5-phosphate + ADP in the cytosol. Acetylglutamate kinase (EC 2.7.2.8), encoded by k141_99_392.
- N-Acetyl-L-glutamate 5-semialdehyde + NADP+ + Phosphate ⇌ N-Acetyl-L-glutamyl 5-phosphate + H+ + NADPH in the cytosol. N-acetyl-g-glutamyl-phosphate reductase (EC 1.2.1.38), encoded by k141_99_39.
- N2-Acetyl-L-ornithine + 2-Oxoglutarate ⇌ N-Acetyl-L-glutamate 5-semialdehyde + L-Glutamate in the cytosol. Acetylornithine transaminase (EC 2.6.1.11), encoded by k141_99_40.
- N-Acetyl-L-glutamate 5-semialdehyde + H2O → Acetate + L-Glutamate 5-semialdehyde in the cytosol. N-acetylornithine deacetylase, encoded by k141_99_275.
- ATP + L-Glutamate → ADP + L-Glutamate 5-phosphate in the cytosol. Glutamate 5-kinase (EC 2.7.2.11), encoded by k141_99_86 or k141_99_89.
- L-Glutamate 5-phosphate + H+ + NADPH → L-Glutamate 5-semialdehyde + NADP+ + Phosphate in the cytosol. Glutamate-5-semialdehyde dehydrogenase (EC 1.2.1.41), encoded by k141_99_89.
- L-Glutamate 5-phosphate + H+ + NADH → L-Glutamate 5-semialdehyde + NAD+ + Phosphate in the cytosol. Glutamate 5 semialdehyde dehydrogenase (EC 1.2.1.41), encoded by k141_99_89.
- H2O + L-Prolinylglycine → Glycine + L-Proline in the cytosol. Aminopeptidase (pro-gly), encoded by k141_129_120 or k141_97_113.
- L-Arginine + H+ → Agmatine + CO2 in the periplasm. Arginine decarboxylase (EC 4.1.1.19), encoded by k141_99_393.
- 2 ATP + L-Glutamine + H2O + Bicarbonate → 2 ADP + Carbamoyl phosphate + L-Glutamate + 2 H+ + Phosphate in the cytosol. Carbamoyl-phosphate synthase (glutamine-hydrolysing) (EC 6.3.5.5), encoded by k141_79_113 or k141_79_114 or (k141_74_25 and k141_79_113) or (k141_79_113 and k141_79_114).
- L 1 Pyrroline 3 hydroxy 5 carboxylate + 2 H+ + NADPH ⇌ Trans 4 Hydroxy L proline + NADP+ in the cytosol. L hydroxyproline reductase  NADP (EC 1.5.1.12, 1.5.1.2), no gene assigned.
- 5-Methylthio-D-ribose + ATP → 5-Methylthio-5-deoxy-D-ribose 1-phosphate + ADP + H+ in the cytosol. 5-methylthioribose kinase (EC 2.7.1.100), no gene assigned.
- 5-Methylthio-5-deoxy-D-ribose 1-phosphate ⇌ 5-Methylthio-5-deoxy-D-ribulose 1-phosphate in the cytosol. 5-methylthioribose-1-phosphate isomerase (EC 5.3.1.23), no gene assigned.
- 5-Methylthio-5-deoxy-D-ribulose 1-phosphate → 2,3-diketo-5-methylthio-1-phosphopentane + H2O in the cytosol. 5-Methylthio-5-deoxy-D-ribulose 1-phosphate dehydratase (EC 4.2.1.109), no gene assigned.
- L 1 Pyrroline 3 hydroxy 5 carboxylate + 2 H2O + NAD+ → L erythro 4 Hydroxyglutamate + H+ + NADH in the cytosol. L-1-pyrroline-3-hydroxy-5-carboxylate dehydrogenase (EC 1.2.1.88, 1.5.1.12), no gene assigned.
- 2-Oxoglutarate + L erythro 4 Hydroxyglutamate → 4 Hydroxy 2 oxoglutarate + L-Glutamate in the cytosol. L erythro 4 Hydroxyglutamate2 oxoglutarate aminotransferase (EC 2.6.1.23), encoded by k141_53_155 or k141_72_6.
- L 1 Pyrroline 3 hydroxy 5 carboxylate + NADH + 2 H+ → Trans 4 Hydroxy L proline + NAD+ in the cytosol. PY5CCR, encoded by k141_13_443.
- L 1 Pyrroline 3 hydroxy 5 carboxylate + NADPH + 2 H+ → Trans 4 Hydroxy L proline + NADP+ in the cytosol. PY5CCR2, encoded by k141_13_443.

Subsystem: Arginine and proline metabolism